Glyoxylate and dicarboxylate metabolism in Faecalibacterium prausnitzii 8 (metagenomic species pangenome msp_0345)
Subsystem of Gut microbiome atlas model msp_0345, a genome-scale metabolic model of Faecalibacterium prausnitzii 8 (metagenomic species pangenome msp_0345). It holds 9 reactions.
The model file names no subsystems; reactions are grouped by the subsystem or pathway that their identifiers have in BiGG, VMH, KEGG or MetaCyc, so a group may be only a fragment of its pathway.

reaction | equation | compartment | EC | gene rule | PMID
rxn00328: 4-Hydroxy-2-oxoglutarate glyoxylate-lyase | 4-Hydroxy-2-oxoglutarate => Pyruvate + Glyoxalate | cytosol | 4.1.3.16, 4.1.1.3, 4.1.2.14 | - | -
rxn00512: Glycolate:NAD+ oxidoreductase | NADH + Glyoxalate + H+ => NAD + Glycolate | cytosol | 1.1.1.26, 1.1.1.29 | - | -
rxn00333: (S)-2-Hydroxy-acid:oxygen 2-oxidoreductase | O2 + Glycolate => H2O2 + Glyoxalate | cytosol | 1.1.3.15 | - | -
rxn00371: Formate:NAD+ oxidoreductase | NAD + Formate => NADH + CO2 | cytosol | 1.2.1.2 | - | -
rxn00980: 2-Phosphoglycolate phosphohydrolase | H2O + 2-Phosphoglycolate => Phosphate + H+ + Glycolate | cytosol | 3.1.3.18 | - | -
rxn01280: (R)-Glycerate:NAD+ oxidoreductase | NADH + H+ + Tartronate semialdehyde => NAD + Glycerate | cytosol | 1.1.1.60 | - | -
rxn01281: (R)-Glycerate:NADP+ oxidoreductase | NADPH + H+ + Tartronate semialdehyde => NADP + Glycerate | cytosol | 1.1.1.60 | - | -
rxn01305: Glycol:NAD+ oxidoreductase | NAD + 1,2-Ethanediol <=> NADH + H+ + Glycolaldehyde | cytosol | 1.1.1.77 | - | -
rxn12822: L-Glutamate:ferredoxin oxidoreductase (transaminating) | 2-Oxoglutarate + L-Glutamine + 2 H+ + 2 Reducedferredoxin => 2 L-Glutamate + 2 Oxidizedferredoxin | cytosol | 1.4.7.1 | - | -